One subsystem of filtered-Reactions.tbl (DriesClose/Validation-PaRMMoSaHN), a genome-scale metabolic model of an organism or community that the file does not name: 3 reactions and 3 genes.

- 2-Oxoglutarate + beta-Alanine <=> L-Glutamate + 3-Oxopropanoate in the cytosol. beta-alanine:2-oxoglutarate aminotransferase (EC 2.6.1.19), encoded by BCPNCO_07120 or BCPNCO_07445. KEGG R00908; MetaNetX MNXR95862.
- 2-Oxoglutarate + GABA <=> L-Glutamate + 4-Oxobutanoate in the cytosol. 4-Aminobutanoate:2-oxoglutarate aminotransferase (EC 2.6.1.19), encoded by BCPNCO_07445. KEGG R01648; MetaNetX MNXR95186.
- H2O + NAD + 4-Oxobutanoate => 2 H+ + NADH + Succinate in the cytosol. Succinate-semialdehyde:NAD+ oxidoreductase (EC 1.2.1.24), encoded by BCPNCO_18690. KEGG R00713; MetaNetX MNXR104540.

Subsystem: 4-aminobutanoate degradation I